1717.381 (emmamglass/ProbioticsAndWomensHealth): Fatty Acid Degradation
Organism: Corynebacterium diphtheriae
4 reactions and 7 genes.
The model file names no subsystems; reactions are grouped by the subsystem or pathway that their identifiers have in BiGG, VMH, KEGG or MetaCyc, so a group may be only a fragment of its pathway.
Identifiers like cde:CDHC02_2010 are KEGG genes, often of other species, which seem to stand in for this genome's matching genes.

1. primary_alcohol:NAD+ oxidoreductase, EC 1.1.1.1, 1.1.1.71
   1-Alcohol + NAD <=> RCHO + NADH + H+  (cytosol)
   Genes: cde:CDHC02_2010

2. Butanoyl-CoA:oxygen 2-oxidoreductase, EC 1.3.3.6, 1.3.8.1, 1.3.99.-
   Butyryl-CoA + FAD <=> Crotonyl-CoA + FADH2  (cytosol)
   Genes: fnu:FN1424

3. Probable Enoyl-Coa Hydratase/Isomerase, EC 4.2.1.-, 4.2.1.17, 4.2.1.55
   Crotonyl-CoA + H2O <=> (S)-3-Hydroxybutyryl-CoA  (cytosol)
   Genes: bsd:BLASA_3031 or cdi:DIP0789 or dex:HWD60_13890 or cdp:CD241_0797

4. Long-Chain-3-Hydroxyacyl-Coa Dehydrogenase, EC 1.1.1.211, 1.1.1.35
   NAD + (S)-3-Hydroxybutyryl-CoA <=> Acetoacetyl-CoA + NADH + H+  (cytosol)
   Genes: cbw:RR42_s3042

Genes: bsd:BLASA_3031, cdi:DIP0789, dex:HWD60_13890, cdp:CD241_0797, cde:CDHC02_2010, cbw:RR42_s3042, fnu:FN1424